Fatty acid elongation in Corynebacterium pseudotuberculosis
Subsystem of 1719.86 (emmamglass/Bacterial_Pathogens_GENRE_Database), a genome-scale metabolic model of Corynebacterium pseudotuberculosis. It holds 13 reactions and 5 genes.
The model file names no subsystems; reactions are grouped by the subsystem or pathway that their identifiers have in BiGG, VMH, KEGG or MetaCyc, so a group may be only a fragment of its pathway.
Identifiers like cbw:RR42_s3042 are KEGG genes, often of other species, which seem to stand in for this genome's matching genes.

1. 3-Hydroxyacyl-Coa Dehydrogenase (C16:0) (rxn34739_c), EC 1.1.1.211, 1.1.1.35
   3-Oxopalmitoyl-CoA + NADH + H+ ⇌ NAD + (S)-3-Hydroxyhexadecanoyl-CoA  (cytosol)
   Genes: cbw:RR42_s3042

2. Enoyl-Coa Hydratase (C16:0) (rxn34733_c), EC 4.2.1.17, 4.2.1.74
   (S)-3-Hydroxyhexadecanoyl-CoA ⇌ H2O + (2E)-Hexadecenoyl-CoA  (cytosol)
   Genes: cpk:CP1002_09665 or cpse:CPTA_01241 or cpl:Cp3995_0621 or dex:HWD60_13890

3. 3-Hydroxyacyl-Coa Dehydrogenase (C8:0) (rxn34735_c), EC 1.1.1.211, 1.1.1.35
   3-Oxooctanoyl-CoA + NADH + H+ ⇌ NAD + (S)-Hydroxyoctanoyl-CoA  (cytosol)
   Genes: cbw:RR42_s3042

4. Enoyl-Coa Hydratase (C8:0) (rxn34729_c), EC 4.2.1.17, 4.2.1.74
   (S)-Hydroxyoctanoyl-CoA ⇌ H2O + (2E)-Octenoyl-CoA  (cytosol)
   Genes: cpk:CP1002_09665 or cpse:CPTA_01241 or cpl:Cp3995_0621 or dex:HWD60_13890

5. 3-Hydroxyacyl-Coa Dehydrogenase (C10:0) (rxn34736_c), EC 1.1.1.211, 1.1.1.35
   3-Oxodecanoyl-CoA + NADH + H+ ⇌ NAD + (S)-Hydroxydecanoyl-CoA  (cytosol)
   Genes: cbw:RR42_s3042

6. Enoyl-Coa Hydratase (C10:0) (rxn34730_c), EC 4.2.1.17, 4.2.1.74
   (S)-Hydroxydecanoyl-CoA ⇌ H2O + (2E)-Decenoyl-CoA  (cytosol)
   Genes: cpk:CP1002_09665 or cpse:CPTA_01241 or cpl:Cp3995_0621 or dex:HWD60_13890

7. 3-Hydroxyacyl-Coa Dehydrogenase (C12:0) (rxn34737_c), EC 1.1.1.211, 1.1.1.35
   3-Oxododecanoyl-CoA + NADH + H+ ⇌ NAD + (S)-3-Hydroxydodecanoyl-CoA  (cytosol)
   Genes: cbw:RR42_s3042

8. Enoyl-Coa Hydratase (C12:0) (rxn34731_c), EC 4.2.1.17, 4.2.1.74
   (S)-3-Hydroxydodecanoyl-CoA ⇌ H2O + (2E)-Dodecenoyl-CoA  (cytosol)
   Genes: cpk:CP1002_09665 or cpse:CPTA_01241 or cpl:Cp3995_0621 or dex:HWD60_13890

9. 3-Hydroxyacyl-Coa Dehydrogenase (C6:0) (rxn34734_c), EC 1.1.1.211, 1.1.1.35
   3-Oxohexanoyl-CoA + NADH + H+ ⇌ NAD + (S)-Hydroxyhexanoyl-CoA  (cytosol)
   Genes: cbw:RR42_s3042

10. Enoyl-Coa Hydratase (C6:0) (rxn34728_c), EC 4.2.1.-, 4.2.1.17, 4.2.1.74
   (S)-Hydroxyhexanoyl-CoA ⇌ H2O + (2E)-Hexenoyl-CoA  (cytosol)
   Genes: cpk:CP1002_09665 or cpse:CPTA_01241 or cpl:Cp3995_0621 or dex:HWD60_13890

11. 3-Hydroxyacyl-Coa Dehydrogenase (C14:0) (rxn34738_c), EC 1.1.1.211, 1.1.1.35
   3-Oxotetradecanoyl-CoA + NADH + H+ ⇌ NAD + (S)-3-Hydroxytetradecanoyl-CoA  (cytosol)
   Genes: cbw:RR42_s3042

12. Enoyl-Coa Hydratase (C14:0) (rxn34732_c), EC 4.2.1.17, 4.2.1.74
   (S)-3-Hydroxytetradecanoyl-CoA ⇌ H2O + (2E)-Tetradecenoyl-CoA  (cytosol)
   Genes: cpk:CP1002_09665 or cpse:CPTA_01241 or cpl:Cp3995_0621 or dex:HWD60_13890

13. (3S)-3-Hydroxyacyl-CoA hydro-lyase (rxn06216_c), EC 4.2.1.-, 4.2.1.134, 4.2.1.17
   (S)-3-Hydroxyacyl-CoA ⇌ trans-2-Enoyl-CoA + H2O  (cytosol)
   Genes: dex:HWD60_13890

Genes: cpk:CP1002_09665, cpse:CPTA_01241, cpl:Cp3995_0621, dex:HWD60_13890, cbw:RR42_s3042